Pathway: Atrazine degradation - Arthrobacter sp. TES
KEGG pathway artt00791
Organism: Arthrobacter sp. TES (Prokaryotes > Bacteria > Actinomycetota > Arthrobacter)
Genes are placed on KEGG's reference pathway by orthology. The organism may not use every step.
Only part of this genome's gene assignments is listed here.
Class: Metabolism > Xenobiotics biodegradation and metabolism

## Reactions
  Urea => CO2. Urea + H2O <=> CO2 + 2 Ammonia (R00131, EC 3.5.1.5). Catalysed by urease subunit alpha: ureC (IG195_06835).
  Urea => HCO3-. Urea + 2 H2O <=> HCO3- + 2 Ammonia (R13420, EC 3.5.1.5). Catalysed by urease subunit alpha: ureC.
  N-Isopropylammelide => Cyanuric acid. N-Isopropylammelide + H2O <=> Cyanuric acid + Isopropylamine (R05560, EC 3.5.4.42). Catalysed by N-isopropylammelide isopropylaminohydrolase: atzC (IG195_21295).
  Ammelide => Cyanuric acid. Ammelide + H2O <=> Cyanuric acid + Ammonia (R06967, EC 3.5.4.42). Catalysed by N-isopropylammelide isopropylaminohydrolase: atzC.
